output_orthofinder_from_ec042 (PaulineGHG/aucomana): L-lysine degradation X
Organism: an organism or community that the file does not name
3 reactions and 4 genes.

1. lysine decarboxylase, inducible (LYSDECARBOX-RXN)
   L-lysine + H+ -> cadaverine + CO2  (cytosol)
   Genes: (EcHS_A4372) or (EcHS_A0188)

2. putrescine aminotransferase (RXN0-7317)
   cadaverine + 2-oxoglutarate <-> 5-aminopentanal + glutamate  (cytosol)
   Genes: EcHS_A3255

3. gamma-aminobutyraldehyde dehydrogenase (RXN0-7318)
   5-aminopentanal + NAD+ + H2O -> 5-aminopentanoate + NADH + 2 H+  (cytosol)
   Genes: EcHS_A1528